Pathway: Fatty acid biosynthesis - Streptomyces sp. Mg1
KEGG pathway strm00061
Organism: Streptomyces sp. Mg1 (Prokaryotes > Bacteria > Actinomycetota > Streptomyces)
Derived from the reference map by orthology, which does not show that the pathway is active here.
Class: Metabolism > Lipid metabolism

[Fatty acid biosynthesis, initiation (module M00082, partly present)]
(1) Acetyl-CoA <=> Malonyl-CoA. ATP + Acetyl-CoA + HCO3- <=> ADP + Orthophosphate + Malonyl-CoA (R00742, EC 6.4.1.2). Catalysed by acetyl-CoA/propionyl-CoA/long-chain acyl-CoA carboxylase, biotin carboxylase, biotin carboxyl carrier protein: M444_21640.
(2) Malonyl-CoA => Malonyl-[acyl-carrier protein]. Malonyl-CoA + Acyl-carrier protein <=> CoA + Malonyl-[acyl-carrier protein] (R01626, EC 2.3.1.39). Catalysed by [acyl-carrier-protein] S-malonyltransferase: lnyI (M444_04805), M444_12030.
(3) From the substrate of step 1: Acetyl-CoA => Acetyl-[acyl-carrier protein]. Reaction R01624. No gene is listed for this step.
(4) Acetyl-[acyl-carrier protein] + Malonyl-[acyl-carrier protein] => Acetoacetyl-[acp]. Acetyl-[acyl-carrier protein] + Malonyl-[acyl-carrier protein] <=> Acetoacetyl-[acp] + CO2 + Acyl-carrier protein (R04355, EC 2.3.1.179). Catalysed by 3-oxoacyl-[acyl-carrier-protein] synthase II: M444_12045, M444_37735, M444_33475.
Alternative to steps 3-4: Acetyl-CoA + Malonyl-[acyl-carrier protein] => Acetoacetyl-[acp]. Acetyl-CoA + Malonyl-[acyl-carrier protein] <=> Acetoacetyl-[acp] + CoA + CO2 (R10707, EC 2.3.1.180). Catalysed by 3-oxoacyl-[acyl-carrier-protein] synthase III: M444_12035, M444_27785, M444_02670.

[Further reactions]
Acetoacetyl-[acp] <=> (3R)-3-Hydroxybutanoyl-[acyl-carrier protein]. (3R)-3-Hydroxybutanoyl-[acyl-carrier protein] + NADP+ <=> Acetoacetyl-[acp] + NADPH + H+ (R04533, EC 1.1.1.100). Catalysed by 3-oxoacyl-[acyl-carrier protein] reductase: M444_25400, M444_29975, M444_09450, M444_09560, M444_28305, M444_10285, M444_35350.
But-2-enoyl-[acyl-carrier protein] <=> Butyryl-[acp]. Butyryl-[acp] + NAD+ <=> But-2-enoyl-[acyl-carrier protein] + NADH + H+ (R04429, EC 1.3.1.9). Catalysed by enoyl-[acyl-carrier protein] reductase / trans-2-enoyl-CoA reductase (NAD+): M444_26220.
Butyryl-[acp] + Malonyl-[acyl-carrier protein] => 3-Oxohexanoyl-[acp]. Butyryl-[acp] + Malonyl-[acyl-carrier protein] <=> 3-Oxohexanoyl-[acp] + CO2 + Acyl-carrier protein (R04952, EC 2.3.1.179). Catalysed by 3-oxoacyl-[acyl-carrier-protein] synthase II: M444_12045, M444_37735, M444_33475.
3-Oxohexanoyl-[acp] <=> (3R)-3-Hydroxyhexanoyl-[acyl-carrier protein]. (3R)-3-Hydroxyhexanoyl-[acyl-carrier protein] + NADP+ <=> 3-Oxohexanoyl-[acp] + NADPH + H+ (R04953, EC 1.1.1.100). Catalysed by 3-oxoacyl-[acyl-carrier protein] reductase: M444_25400, M444_29975, M444_09450, M444_09560, M444_28305, M444_10285, M444_35350.
trans-Hex-2-enoyl-[acp] <=> Hexanoyl-[acp]. Hexanoyl-[acp] + NAD+ <=> trans-Hex-2-enoyl-[acp] + NADH + H+ (R04955, EC 1.3.1.9). Catalysed by enoyl-[acyl-carrier protein] reductase / trans-2-enoyl-CoA reductase (NAD+): M444_26220.
Hexanoyl-[acp] + Malonyl-[acyl-carrier protein] => 3-Oxooctanoyl-[acp]. Hexanoyl-[acp] + Malonyl-[acyl-carrier protein] <=> 3-Oxooctanoyl-[acp] + CO2 + Acyl-carrier protein (R04957, EC 2.3.1.179). Catalysed by 3-oxoacyl-[acyl-carrier-protein] synthase II: M444_12045, M444_37735, M444_33475.
3-Oxooctanoyl-[acp] <=> (3R)-3-Hydroxyoctanoyl-[acyl-carrier protein]. (3R)-3-Hydroxyoctanoyl-[acyl-carrier protein] + NADP+ <=> 3-Oxooctanoyl-[acp] + NADPH + H+ (R04536, EC 1.1.1.100). Catalysed by 3-oxoacyl-[acyl-carrier protein] reductase: M444_25400, M444_29975, M444_09450, M444_09560, M444_28305, M444_10285, M444_35350.
trans-Oct-2-enoyl-[acp] <=> Octanoyl-[acp]. Octanoyl-[acp] + NAD+ <=> trans-Oct-2-enoyl-[acp] + NADH + H+ (R04958, EC 1.3.1.9). Catalysed by enoyl-[acyl-carrier protein] reductase / trans-2-enoyl-CoA reductase (NAD+): M444_26220.
Octanoyl-[acp] + Malonyl-[acyl-carrier protein] => 3-Oxodecanoyl-[acp]. Octanoyl-[acp] + Malonyl-[acyl-carrier protein] <=> 3-Oxodecanoyl-[acp] + CO2 + Acyl-carrier protein (R04960, EC 2.3.1.179). Catalysed by 3-oxoacyl-[acyl-carrier-protein] synthase II: M444_12045, M444_37735, M444_33475.
3-Oxodecanoyl-[acp] <=> (3R)-3-Hydroxydecanoyl-[acyl-carrier protein]. (3R)-3-Hydroxydecanoyl-[acyl-carrier protein] + NADP+ <=> 3-Oxodecanoyl-[acp] + NADPH (R04534, EC 1.1.1.100). Catalysed by 3-oxoacyl-[acyl-carrier protein] reductase: M444_25400, M444_29975, M444_09450, M444_09560, M444_28305, M444_10285, M444_35350.
trans-Dec-2-enoyl-[acp] <=> Decanoyl-[acp]. Decanoyl-[acp] + NAD+ <=> trans-Dec-2-enoyl-[acp] + NADH + H+ (R04961, EC 1.3.1.9). Catalysed by enoyl-[acyl-carrier protein] reductase / trans-2-enoyl-CoA reductase (NAD+): M444_26220.
Decanoyl-[acp] + Malonyl-[acyl-carrier protein] => 3-Oxododecanoyl-[acp]. Decanoyl-[acp] + Malonyl-[acyl-carrier protein] <=> 3-Oxododecanoyl-[acp] + CO2 + Acyl-carrier protein (R04963, EC 2.3.1.179). Catalysed by 3-oxoacyl-[acyl-carrier-protein] synthase II: M444_12045, M444_37735, M444_33475.
3-Oxododecanoyl-[acp] <=> (3R)-3-Hydroxydodecanoyl-[acyl-carrier protein]. (3R)-3-Hydroxydodecanoyl-[acyl-carrier protein] + NADP+ <=> 3-Oxododecanoyl-[acp] + NADPH + H+ (R04964, EC 1.1.1.100). Catalysed by 3-oxoacyl-[acyl-carrier protein] reductase: M444_25400, M444_29975, M444_09450, M444_09560, M444_28305, M444_10285, M444_35350.
trans-Dodec-2-enoyl-[acp] <=> Dodecanoyl-[acyl-carrier protein]. Dodecanoyl-[acyl-carrier protein] + NAD+ <=> trans-Dodec-2-enoyl-[acp] + NADH + H+ (R04724, EC 1.3.1.9). Catalysed by enoyl-[acyl-carrier protein] reductase / trans-2-enoyl-CoA reductase (NAD+): M444_26220.
Dodecanoyl-[acyl-carrier protein] + Malonyl-[acyl-carrier protein] => 3-Oxotetradecanoyl-[acp]. Dodecanoyl-[acyl-carrier protein] + Malonyl-[acyl-carrier protein] <=> 3-Oxotetradecanoyl-[acp] + CO2 + Acyl-carrier protein (R04726, EC 2.3.1.179). Catalysed by 3-oxoacyl-[acyl-carrier-protein] synthase II: M444_12045, M444_37735, M444_33475.
3-Oxotetradecanoyl-[acp] <=> (3R)-3-Hydroxytetradecanoyl-[acyl-carrier protein]. (3R)-3-Hydroxytetradecanoyl-[acyl-carrier protein] + NADP+ <=> 3-Oxotetradecanoyl-[acp] + NADPH + H+ (R04566, EC 1.1.1.100). Catalysed by 3-oxoacyl-[acyl-carrier protein] reductase: M444_25400, M444_29975, M444_09450, M444_09560, M444_28305, M444_10285, M444_35350.
trans-Tetradec-2-enoyl-[acp] <=> Tetradecanoyl-[acp]. Tetradecanoyl-[acp] + NAD+ <=> trans-Tetradec-2-enoyl-[acp] + NADH + H+ (R04966, EC 1.3.1.9). Catalysed by enoyl-[acyl-carrier protein] reductase / trans-2-enoyl-CoA reductase (NAD+): M444_26220.
Tetradecanoyl-[acp] + Malonyl-[acyl-carrier protein] => 3-Oxohexadecanoyl-[acp]. Tetradecanoyl-[acp] + Malonyl-[acyl-carrier protein] <=> 3-Oxohexadecanoyl-[acp] + CO2 + Acyl-carrier protein (R04968, EC 2.3.1.179). Catalysed by 3-oxoacyl-[acyl-carrier-protein] synthase II: M444_12045, M444_37735, M444_33475.
3-Oxohexadecanoyl-[acp] <=> (3R)-3-Hydroxypalmitoyl-[acyl-carrier protein]. (3R)-3-Hydroxypalmitoyl-[acyl-carrier protein] + NADP+ <=> 3-Oxohexadecanoyl-[acp] + NADPH + H+ (R04543, EC 1.1.1.100). Catalysed by 3-oxoacyl-[acyl-carrier protein] reductase: M444_25400, M444_29975, M444_09450, M444_09560, M444_28305, M444_10285, M444_35350.
trans-Hexadec-2-enoyl-[acp] <=> Hexadecanoyl-[acp]. Hexadecanoyl-[acp] + NAD+ <=> trans-Hexadec-2-enoyl-[acp] + NADH + H+ (R04969, EC 1.3.1.9). Catalysed by enoyl-[acyl-carrier protein] reductase / trans-2-enoyl-CoA reductase (NAD+): M444_26220.
Hexadecanoic acid => Palmitoyl-CoA. ATP + Hexadecanoic acid + CoA <=> AMP + Palmitoyl-CoA + Diphosphate (R01280, EC 6.2.1.3). Catalysed by long-chain-fatty-acid---CoA ligase: M444_08800, M444_06010, M444_12500, M444_27760, M444_20195, M444_10915, M444_04780, M444_35945.
Acyl-[acyl-carrier protein] + Malonyl-[acyl-carrier protein] => 3-Oxoacyl-[acyl-carrier protein]. Acyl-[acyl-carrier protein] + Malonyl-[acyl-carrier protein] <=> 3-Oxoacyl-[acyl-carrier protein] + CO2 + Acyl-carrier protein (R02768, EC 2.3.1.179). Catalysed by 3-oxoacyl-[acyl-carrier-protein] synthase II: M444_12045, M444_37735, M444_33475.
3-Oxoacyl-[acyl-carrier protein] <=> (3R)-3-Hydroxyacyl-[acyl-carrier protein]. (3R)-3-Hydroxyacyl-[acyl-carrier protein] + NADP+ <=> 3-Oxoacyl-[acyl-carrier protein] + NADPH + H+ (R02767, EC 1.1.1.100). Catalysed by 3-oxoacyl-[acyl-carrier protein] reductase: M444_25400, M444_29975, M444_09450, M444_09560, M444_28305, M444_10285, M444_35350.
trans-2,3-Dehydroacyl-[acyl-carrier protein] <=> Acyl-[acyl-carrier protein]. Acyl-[acyl-carrier protein] + NAD+ <=> trans-2,3-Dehydroacyl-[acyl-carrier protein] + NADH + H+ (R01403, EC 1.3.1.9). Catalysed by enoyl-[acyl-carrier protein] reductase / trans-2-enoyl-CoA reductase (NAD+): M444_26220.
Hexadecanoyl-[acp] + Malonyl-[acyl-carrier protein] => 3-Oxostearoyl-[acp]. Hexadecanoyl-[acp] + Malonyl-[acyl-carrier protein] <=> 3-Oxostearoyl-[acp] + Acyl-carrier protein + CO2 (R07762, EC 2.3.1.179). Catalysed by 3-oxoacyl-[acyl-carrier-protein] synthase II: M444_12045, M444_37735, M444_33475.
3-Oxostearoyl-[acp] <=> (3R)-3-Hydroxyoctadecanoyl-[acyl-carrier protein]. 3-Oxostearoyl-[acp] + NADPH + H+ <=> (3R)-3-Hydroxyoctadecanoyl-[acyl-carrier protein] + NADP+ (R07763, EC 1.1.1.100). Catalysed by 3-oxoacyl-[acyl-carrier protein] reductase: M444_25400, M444_29975, M444_09450, M444_09560, M444_28305, M444_10285, M444_35350.
Octadecanoyl-[acyl-carrier protein] => Oleoyl-[acyl-carrier protein]. Octadecanoyl-[acyl-carrier protein] + 2 Reduced ferredoxin + Oxygen + 2 H+ <=> Oleoyl-[acyl-carrier protein] + 2 Oxidized ferredoxin + 2 H2O (R03370, EC 1.14.19.2). Catalysed by acyl-[acyl-carrier protein] desaturase: M444_27940.
Hexadecanoyl-[acp] => Hexadecenoyl-[acyl-carrier protein]. Hexadecanoyl-[acp] + 2 Reduced ferredoxin + Oxygen + 2 H+ <=> Hexadecenoyl-[acyl-carrier protein] + 2 Oxidized ferredoxin + 2 H2O (R08161, EC 1.14.19.2). Catalysed by acyl-[acyl-carrier protein] desaturase: M444_27940.
Long-chain fatty acid => Long-chain acyl-CoA. ATP + Long-chain fatty acid + CoA <=> AMP + Diphosphate + Long-chain acyl-CoA (R00390, EC 6.2.1.3). Catalysed by long-chain-fatty-acid---CoA ligase: M444_08800, M444_06010, M444_12500, M444_27760, M444_20195, M444_10915, M444_04780, M444_35945.

[Other genes on the map]
M444_06740: hypothetical protein [K02078]
M444_02665: hypothetical protein [K02078]
M444_12040: acyl carrier protein [K02078]
M444_02135: phosphopantetheine-binding protein [K02078]

[Modules complete in this genome]
beta-Oxidation, acyl-CoA synthesis (M00086)
